Limonene and pinene degradation in Gardnerella vaginalis
Subsystem of 2702.173 (emmamglass/Gardnerella_Pangenome), a genome-scale metabolic model of Gardnerella vaginalis. It holds 4 reactions and 1 gene.
The model file names no subsystems; reactions are grouped by the subsystem or pathway that their identifiers have in BiGG, VMH, KEGG or MetaCyc, so a group may be only a fragment of its pathway.
The model names genes by KEGG entries, such as lmoi:VV02_08280. These are probably homologs, not this organism's own genes.

1. 4-isopropenyl-7-methyloxepan-2-one lactonohydrolase (rxn14136_c), EC 3.1.1.83
   H2O + (4S,7R)-4-Isopropenyl-7-methyl-2-oxo-oxepanone -> H+ + (3S)-6-Hydroxy-3-isopropenyl-heptanoate  (cytosol)
   Genes: lmoi:VV02_08280

2. Monoterpene Epsilon-Lactone Hydrolase (rxn04259_c), EC 3.1.1.83
   (3S,6S)-6-Isopropenyl-3-methyl-2-oxo-oxepanone -> (5S)-6-Hydroxy-5-isopropenyl-2-methylhexanoate  (cytosol)
   Genes: lmoi:VV02_08280

3. Monoterpene Epsilon-Lactone Hydrolase (rxn04256_c), EC 3.1.1.83
   (4R,7R)-4-Isopropenyl-7-methyl-2-oxo-oxepanone -> (3R)-6-Hydroxy-3-isopropenyl-heptanoate  (cytosol)
   Genes: lmoi:VV02_08280

4. Isopropenylmethyloxepan-2-One Lactonohydrolase (rxn04257_c), EC 3.1.1.83
   (3S,6R)-6-Isopropenyl-3-methyl-2-oxo-oxepanone -> (5R)-6-Hydroxy-5-isopropenyl-2-methylhexanoate  (cytosol)
   Genes: lmoi:VV02_08280